One subsystem of 45067.5 (emmamglass/PATHGENN), a genome-scale metabolic model of Legionella lansingensis: 3 reactions and 2 genes.
The model file names no subsystems; reactions are grouped by the subsystem or pathway that their identifiers have in BiGG, VMH, KEGG or MetaCyc, so a group may be only a fragment of its pathway.
Identifiers like npu:Npun_R3683 are KEGG genes, often of other species, which seem to stand in for this genome's matching genes.

1. S-Adenosyl-L-Methionine:Caffeoyl-Coa 3-O-Methyltransferase, EC 2.1.1.104
   5-Hydroxyferuloyl-CoA + S-Adenosyl-L-methionine <-> Sinapoyl-CoA + S-Adenosyl-homocysteine + H+  (cytosol)
   Genes: npu:Npun_R3683

2. phenylacrylic acid decarboxylase, EC 4.1.1.-
   4-Coumarate + H+ -> 4-Vinylphenol + CO2  (cytosol)
   Genes: llg:44548918_01907

3. rxn02415, EC 4.1.1.-
   Caffeate + H+ -> 3,4-Dihydroxystyrene + CO2  (cytosol)
   Genes: llg:44548918_01907

Subsystem: Phenylpropanoid biosynthesis